# Tryptophan metabolism - Enterococcus faecalis V583
KEGG pathway efa00380
Organism: Enterococcus faecalis V583 (Prokaryotes > Bacteria > Bacilli > Enterococcus)
Projected from a reference pathway through KEGG orthologs, so not all of it need apply to this organism.
Class: Metabolism > Amino acid metabolism

## Reactions
* 3-Hydroxyanthranilate => Cinnavalininate. 2 3-Hydroxyanthranilate + 4 Oxygen <=> Cinnavalininate + 2 Superoxide + 2 Hydrogen peroxide + 2 H+ (R02670, EC 1.11.1.6). Catalysed by catalase: katA (EF1597).
* Indole-3-acetaldehyde => Indole-3-acetate. Indole-3-acetaldehyde + NAD+ + H2O <=> Indole-3-acetate + NADH + H+ (R02678, EC 1.2.1.3). Catalysed by aldehyde dehydrogenase (NAD+): EF0253.
* (Indol-3-yl)acetamide => Indole-3-acetate. (Indol-3-yl)acetamide + H2O <=> Indole-3-acetate + Ammonia (R03096, EC 3.5.1.4). Catalysed by amidase: EF0737, EF2983.
* 2-Oxoadipate => Glutaryl-CoA. 2-Oxoadipate + CoA + NAD+ <=> Glutaryl-CoA + CO2 + NADH + H+ (R01933, EC 1.2.1.-). Catalysed by dihydrolipoyl dehydrogenase: lpdA (EF1356), bkdD (EF1661).
* 5-Hydroxyindoleacetaldehyde => 5-Hydroxyindoleacetate. 5-Hydroxyindoleacetaldehyde + NAD+ + H2O <=> 5-Hydroxyindoleacetate + H+ + NADH (R04903, EC 1.2.1.3). Catalysed by aldehyde dehydrogenase (NAD+): EF0253.
